Pentose phosphate pathway - Leptospirillum ferriphilum YSK
KEGG pathway lfp00030
Organism: Leptospirillum ferriphilum YSK (Prokaryotes > Bacteria > Nitrospirota > Leptospirillum)
The steps and any description are KEGG's general ones. This genome's genes are matched to them by orthology.
Class: Metabolism > Carbohydrate metabolism

Pentose phosphate pathway (Pentose phosphate cycle) (module M00004, complete in this genome):
1. beta-D-Glucose 6-phosphate => D-Glucono-1,5-lactone 6-phosphate. beta-D-Glucose 6-phosphate + NADP+ <=> D-Glucono-1,5-lactone 6-phosphate + NADPH + H+ (R02736, EC 1.1.1.363, 1.1.1.49). Catalysed by glucose-6-phosphate 1-dehydrogenase: Y981_08195, Y981_10860. Alternatively: beta-D-Glucose 6-phosphate + NAD+ <=> D-Glucono-1,5-lactone 6-phosphate + NADH + H+ (R10907, EC 1.1.1.363). Catalysed by glucose-6-phosphate 1-dehydrogenase: Y981_08195, Y981_10860.
2. D-Glucono-1,5-lactone 6-phosphate => 6-Phospho-D-gluconate. D-Glucono-1,5-lactone 6-phosphate + H2O <=> 6-Phospho-D-gluconate (R02035, EC 3.1.1.31). Catalysed by 6-phosphogluconolactonase: Y981_08210.
3. 6-Phospho-D-gluconate => D-Ribulose 5-phosphate. 6-Phospho-D-gluconate + NADP+ <=> D-Ribulose 5-phosphate + CO2 + NADPH + H+ (R01528, EC 1.1.1.44). Catalysed by 6-phosphogluconate dehydrogenase: Y981_10865. Alternatively: 6-Phospho-D-gluconate + NAD+ <=> D-Ribulose 5-phosphate + CO2 + NADH + H+ (R10221, EC 1.1.1.343). Catalysed by 6-phosphogluconate dehydrogenase: Y981_10865.
4. D-Ribulose 5-phosphate <=> D-Xylulose 5-phosphate (R01529, EC 5.1.3.1). Catalysed by ribulose-phosphate 3-epimerase: Y981_12320.
5. From the product of step 3: D-Ribulose 5-phosphate <=> D-Ribose 5-phosphate. D-Ribose 5-phosphate <=> D-Ribulose 5-phosphate (R01056, EC 5.3.1.6). Catalysed by ribose 5-phosphate isomerase B: Y981_12135.
6. D-Ribose 5-phosphate + D-Xylulose 5-phosphate <=> Sedoheptulose 7-phosphate + D-Glyceraldehyde 3-phosphate. Sedoheptulose 7-phosphate + D-Glyceraldehyde 3-phosphate <=> D-Ribose 5-phosphate + D-Xylulose 5-phosphate (R01641, EC 2.2.1.1). Catalysed by transketolase: Y981_08205.
7. Sedoheptulose 7-phosphate + D-Glyceraldehyde 3-phosphate <=> D-Erythrose 4-phosphate + D-Fructose 6-phosphate (R08575, EC 2.2.1.2). Catalysed by transaldolase / glucose-6-phosphate isomerase: Y981_08200.
8. D-Erythrose 4-phosphate + D-Xylulose 5-phosphate <=> D-Fructose 6-phosphate + D-Glyceraldehyde 3-phosphate. D-Fructose 6-phosphate + D-Glyceraldehyde 3-phosphate <=> D-Erythrose 4-phosphate + D-Xylulose 5-phosphate (R01067, EC 2.2.1.1). Catalysed by transketolase: Y981_08205.
9. D-Fructose 6-phosphate <=> alpha-D-Glucose 6-phosphate. alpha-D-Glucose 6-phosphate <=> D-Fructose 6-phosphate (R13199, EC 5.3.1.9). Catalysed by glucose-6-phosphate isomerase: pgi (Y981_04405); transaldolase / glucose-6-phosphate isomerase: Y981_08200.
10. alpha-D-Glucose 6-phosphate <=> beta-D-Glucose 6-phosphate (R02739, EC 5.3.1.9). Catalysed by glucose-6-phosphate isomerase: pgi; transaldolase / glucose-6-phosphate isomerase: Y981_08200.

Further reactions:
  D-Fructose 1,6-bisphosphate <=> D-Glyceraldehyde 3-phosphate. D-Fructose 1,6-bisphosphate <=> Glycerone phosphate + D-Glyceraldehyde 3-phosphate (R01068, EC 4.1.2.13). Catalysed by fructose-bisphosphate aldolase, class II: Y981_12425; fructose-bisphosphate aldolase / 6-deoxy-5-ketofructose 1-phosphate synthase: Y981_06425.
  D-Ribose 5-phosphate <=> 5-Phospho-alpha-D-ribose 1-diphosphate. ATP + D-Ribose 5-phosphate <=> AMP + 5-Phospho-alpha-D-ribose 1-diphosphate (R01049, EC 2.7.6.1). Catalysed by ribose-phosphate pyrophosphokinase: Y981_08135.
  D-Xylulose 5-phosphate => D-Glyceraldehyde 3-phosphate. D-Xylulose 5-phosphate + Orthophosphate <=> Acetyl phosphate + D-Glyceraldehyde 3-phosphate + H2O (R01621, EC 4.1.2.9). Catalysed by xylulose-5-phosphate/fructose-6-phosphate phosphoketolase: Y981_06420.
  D-Fructose 1,6-bisphosphate => D-Fructose 6-phosphate. D-Fructose 1,6-bisphosphate + H2O <=> D-Fructose 6-phosphate + Orthophosphate (R00762, EC 3.1.3.11). Catalysed by fructose-1,6-bisphosphatase I: Y981_11650.
  alpha-D-Glucose 6-phosphate <=> beta-D-Fructose 6-phosphate (R02740, EC 5.3.1.9). Catalysed by glucose-6-phosphate isomerase: pgi; transaldolase / glucose-6-phosphate isomerase: Y981_08200.
  D-Glycerate => 2-Phospho-D-glycerate. D-Glycerate + ATP <=> 2-Phospho-D-glycerate + ADP (R08572, EC 2.7.1.165). Catalysed by glycerate 2-kinase: Y981_09795.
  alpha-D-Ribose 1-phosphate <=> D-Ribose 5-phosphate (R01057, EC 5.4.2.2). Catalysed by phosphoglucomutase: Y981_06445; phosphomannomutase / phosphoglucomutase: Y981_04535.

Modules complete in this genome:
  Pentose phosphate pathway (Pentose phosphate cycle) (M00004)
  PRPP biosynthesis, ribose-5P => PRPP (M00005)
  Pentose phosphate pathway, oxidative phase, glucose-6P => ribulose-5P (M00006)
  Pentose phosphate pathway, non-oxidative phase, fructose-6P => ribose-5P (M00007)
